Chlorocyclohexane and chlorobenzene degradation in Sorangium cellulosum (strain So ce56)
Subsystem of Path2Models BMID000000140985, a genome-scale metabolic model of Sorangium cellulosum (strain So ce56). It holds 11 reactions and 6 genes.
The model assigns no subsystems; reactions are grouped by the KEGG pathway of their KEGG reaction, so a group may be only a fragment of its pathway. Arrows are two-way because the pipeline did not curate directions.

- H2O + trans-dienelactone <=> H(+) + maleylacetate in the intracellular. 4-carboxymethylenebut-2-en-4-olide lactonohydrolase (EC 3.1.1.45), encoded by sce0062 or sce0098 or sce0100 or sce7034. KEGG R06838.
- H2O + 4-carboxylatomethylenebut-2-en-4-olide <=> H(+) + maleylacetate in the intracellular. 4-Carboxymethylenebut-2-en-4-olide lactonohydrolase (EC 3.1.1.45), encoded by sce0062 or sce0098 or sce0100 or sce7034. KEGG R03893.
- H2O + (3R,6R)-1,3,4,6-tetrachlorocyclohexa-1,4-diene <=> H(+) + 2,4,5-trichlorocyclohexa-2,5-dien-1-ol + Cl(-) in the intracellular. 1,3,4,6-tetrachloro-1,4-cyclohexadiene chlorohydrolase (EC 3.8.1.5), encoded by sce2168. KEGG R05369.
- H2O + 2,4,5-trichlorocyclohexa-2,5-dien-1-ol <=> H(+) + Cl(-) + 2,5-dichloro-2,5-cyclohexadiene-1,4-diol in the intracellular. R05370 (EC 3.8.1.5), encoded by sce2168. KEGG R05370.
- H(+) + glycolate + Cl(-) <=> chloroacetate + H2O in the intracellular. Chloroacetic acid halidohydrolase (EC 3.8.1.10, 3.8.1.2, 3.8.1.3, 3.8.1.9), encoded by sce0923. KEGG R05287.
- H2O + beta-hexachlorocyclohexane <=> H(+) + Cl(-) + beta-2,3,4,5,6-Pentachlorocyclohexanol in the intracellular. beta-hexachlorocyclohexane halidohydrolase (EC 3.8.1.5), encoded by sce2168. KEGG R07669.
- H2O + beta-2,3,4,5,6-Pentachlorocyclohexanol <=> H(+) + Cl(-) + beta-2,3,5,6-Tetrachloro-1,4-cyclohexanediol in the intracellular. beta-2,3,4,5,6-Pentachlorocyclohexanol halidohydrolase (EC 3.8.1.5), encoded by sce2168. KEGG R07670.
- H2O + 2,5-dichloro-trans-dienelactone <=> H(+) + 2,5-dichloro-4-oxohex-2-enedioate(2-) in the intracellular. 4-carboxymethylenebut-2-en-4-olide lactonohydrolase (EC 3.1.1.45), encoded by sce0062 or sce0098 or sce0100 or sce7034. KEGG R06835.
- H2O + cis-2-chloro-4-carboxylatomethylenebut-2-en-1,4-olide <=> H(+) + 2-chloromaleylacetate in the intracellular. R05511 (EC 3.1.1.45), encoded by sce0062 or sce0098 or sce0100 or sce7034. KEGG R05511.
- H2O + protoanemonin <=> H(+) + cis-Acetylacrylate in the intracellular. Protoanemonin lactonohydrolase (EC 3.1.1.45), encoded by sce0062 or sce0098 or sce0100 or sce7034. KEGG R05510.
- H2O + 2,3,5-Trichlorodienelactone <=> H(+) + 2,3,5-trichloromaleylacetic acid in the intracellular. 2,3,5-trichlorodienelactone lactonohydrolase (EC 3.1.1.45), encoded by sce0062 or sce0098 or sce0100 or sce7034. KEGG R09136.